Valine Biosynthesis (SMP0403887, PW415334)

Organism: Escherichia coli O26:H11 str. 11368
Category: Metabolite Pathway / Metabolic
Propagated by homology from SMP0000832

Summary
The pathway of valine biosynthesis starts with pyruvic acid interacting with a hydrogen ion through a acetolactate synthase / acetohydroxybutanoate synthase or a acetohydroxybutanoate synthase / acetolactate synthase resulting in the release of carbon dioxide and (S)-2-acetolactate. The latter compound then interacts with a hydrogen ion through an NADPH driven acetohydroxy acid isomeroreductase resulting in the release of a NADP and an (R) 2,3-dihydroxy-3-methylvalerate. The latter compound is then dehydrated by a dihydroxy acid dehydratase resulting in the release of water and isovaleric acid. Isovaleric acid interacts with an L-glutamic acid through a Valine Transaminase resulting in a oxoglutaric acid and an L-valine. L-valine is then transported into the periplasmic space through a L-valine efflux transporter.

References
PMID 6308579, PMID 1630901, PMID 9278503, PMID 2989782, PMID 2989781, PMID 7686882, PMID 3897211, PMID 392469, PMID 3550695, PMID 3003115, PMID 1379743, PMID 7771772, PMID 3315862, PMID 9205837, PMID 16738553, PMID 15919996